mono-trans, poly-cis decaprenyl phosphate biosynthesis in an organism or community that the file does not name
Subsystem of GCA_900447045.1 (dienerlab/2026_strain_course), a genome-scale metabolic model of an organism or community that the file does not name. It holds 4 reactions and 2 genes.

- Isopentenyldiphosphate ⇌ DMAPP in the cytosol. Isopentenyl-diphosphate delta3-delta2-isomerase (EC 5.3.3.2), no gene assigned. KEGG R01123; MetaNetX MNXR100796.
- Isopentenyldiphosphate + DMAPP ⇌ PPi + H+ + Geranyldiphosphate in the cytosol. Dimethylallyl-diphosphate:isopentenyl-diphosphate (EC 2.5.1.1), encoded by UAWH01000018_1_64. KEGG R01658; MetaNetX MNXR97512.
- Isopentenyl phosphate ⇌ DMAP in the cytosol. Isopentenyl phosphate isomerase (EC 5.3.3.2), no gene assigned.
- 7 Isopentenyldiphosphate + (2Z,6E)-Farnesyl diphosphate → 7 PPi + 9 H+ + (2Z,6Z,10Z,14Z,18Z,22Z,26Z,30Z,34E)-Decaprenyl diphosphate in the cytosol. (2Z,6E)-farnesyl-diphosphate:isopentenyl-diphosphate farnesylcistransferase (adding 7 isopentenyl units) (EC 2.5.1.86), encoded by UAWH01000016_1_55.

Genes: UAWH01000018_1_64, UAWH01000016_1_55